# Cardiolipin Biosynthesis CL(a-13:0/i-13:0/a-21:0/a-13:0)[rac] (PW588098)

Organism: Bos taurus
Category: Metabolic
Propagated by homology from PW387020

## Summary
Cardiolipin (CL) is an important component of the inner mitochondrial membrane where it constitutes about 20% of the total lipid composition. It is essential for the optimal function of numerous enzymes that are involved in mitochondrial energy metabolism (Wikipedia). Cardiolipin biosynthesis occurs mainly in the mitochondria, but there also exists an alternative synthesis route for CDP-diacylglycerol that takes place in the endoplasmic reticulum. This second route may supplement this pathway. All membrane-localized enzymes are coloured dark green in the image. First, dihydroxyacetone phosphate (or glycerone phosphate) from glycolysis is used by the cytosolic enzyme glycerol-3-phosphate dehydrogenase [NAD(+)] to synthesize sn-glycerol 3-phosphate. Second, the mitochondrial outer membrane enzyme glycerol-3-phosphate acyltransferase esterifies an acyl-group to the sn-1 position of sn-glycerol 3-phosphate to form 1-acyl-sn-glycerol 3-phosphate (lysophosphatidic acid or LPA). Third, the enzyme 1-acyl-sn-glycerol-3-phosphate acyltransferase converts LPA into phosphatidic acid (PA or 1,2-diacyl-sn-glycerol 3-phosphate) by esterifying an acyl-group to the sn-2 position of the glycerol backbone. PA is then transferred to the inner mitochondrial membrane to continue cardiolipin synthesis. Fourth, magnesium-dependent phosphatidate cytidylyltransferase catalyzes the conversion of PA into CDP-diacylglycerol. Fifth, CDP-diacylglycerol--glycerol-3-phosphate 3-phosphatidyltransferase synthesizes phosphatidylglycerophosphate (PGP). Sixth, phosphatidylglycerophosphatase and protein-tyrosine phosphatase dephosphorylates PGP to form phosphatidylglycerol (PG). Last, cardiolipin synthase catalyzes the synthesis of cardiolipin by transferring a phosphatidyl group from a second CDP-diacylglycerol to PG. It requires a divalent metal cation cofactor.

## Proteins
Glycerol-3-phosphate dehydrogenase [NAD(+)], cytoplasmic (GPD1, Q5EA88); Glycerol-3-phosphate dehydrogenase [NAD(+)], cytoplasmic (GPD1, Q2HJE6); Phosphatidate cytidylyltransferase 2 (CDS2, A0JNC1); CDP-diacylglycerol--glycerol-3-phosphate 3-phosphatidyltransferase, mitochondrial (PGS1, Q2KJ28); Glycerol-3-phosphate acyltransferase; 1-Acyl-sn-glycerol-3-phosphate acyltransferase epsilon; Phosphatidylglycerophosphatase and protein-tyrosine phosphatase 1; Cardiolipin synthase

## Genes in the diagram
GPAM, AGPAT4, PTPMT1, CRLS1

## Metabolites
Anteisotridecanoyl-CoA; CDP-DG(a-13:0/i-13:0); CDP-DG(a-21:0/a-13:0); Coenzyme A; Cytidine monophosphate; Cytidine triphosphate; Dihydroxyacetone phosphate; Glycerol 3-phosphate; Hydrogen Ion; Isotridecanoyl-CoA; LysoPA(a-13:0/0:0); NAD; NADH; PA(a-13:0/i-13:0); PG(16:0/16:0); PGP(a-13:0/i-13:0); Phosphate; Pyrophosphate; Water

## Reactions among these elements
1. Dihydroxyacetone phosphate + NADH => Glycerol 3-phosphate + NAD; catalysed by Glycerol-3-phosphate dehydrogenase [NAD(+)], cytoplasmic (GPD1)
2. Anteisotridecanoyl-CoA + Glycerol 3-phosphate => Coenzyme A + LysoPA(a-13:0/0:0); catalysed by Glycerol-3-phosphate acyltransferase
3. LysoPA(a-13:0/0:0) + Isotridecanoyl-CoA => PA(a-13:0/i-13:0) + Coenzyme A; catalysed by 1-Acyl-sn-glycerol-3-phosphate acyltransferase epsilon
4. Cytidine triphosphate + PA(a-13:0/i-13:0) => Pyrophosphate + CDP-DG(a-13:0/i-13:0); catalysed by Phosphatidate cytidylyltransferase 2
5. CDP-DG(a-13:0/i-13:0) + Glycerol 3-phosphate => PGP(a-13:0/i-13:0) + Cytidine monophosphate; catalysed by CDP-diacylglycerol--glycerol-3-phosphate 3-phosphatidyltransferase, mitochondrial